SRR9220606.asm1 (Gibbons-Lab/2021_microbiome_course_data): Folate biosynthesis
Organism: an organism or community that the file does not name
5 reactions and 5 genes.
The model file names no subsystems; reactions are grouped by the subsystem or pathway that their identifiers have in BiGG, VMH, KEGG or MetaCyc, so a group may be only a fragment of its pathway.

1. Dihydrofolate:NAD+ oxidoreductase (DHFOR), EC 1.5.1.3
   Folate + H+ + NADH → 7,8-Dihydrofolate + NAD+  (cytosol)
   Genes: k141_345_150 or k141_601_72
   KEGG R02235; MetaNetX MNXR97399

2. Dihydroneopterin aldolase (DHNPA_1)
   Dihydroneopterin → 2 Amino 4 hydroxy 6 hydroxymethyl 7 8 dihydropteridine + Glycolaldehyde  (cytosol)
   Genes: k141_1067_30 or k141_345_57
   MetaNetX MNXR138235

3. Dihydropteroate synthase (DHPS)
   2 Amino 4 hydroxy 6 hydroxymethyl 7 8 dihydropteridine + 4-Aminobenzoate → Dihydropteroate + H2O  (cytosol)
   Genes: k141_602_74
   MetaNetX MNXR142732

4. 5,6,7,8-Tetrahydrofolate:NAD+ oxidoreductase (THFOR1), EC 1.5.1.3
   Folate + 2 H+ + 2 NADH → 2 NAD+ + 5,6,7,8-Tetrahydrofolate  (cytosol)
   Genes: k141_345_150 or k141_601_72
   KEGG R00937; MetaNetX MNXR104809

5. 5,6,7,8-Tetrahydrofolate:NADP+ oxidoreductase (THFOR2), EC 1.5.1.3
   Folate + 2 H+ + 2 NADPH → 2 NADP+ + 5,6,7,8-Tetrahydrofolate  (cytosol)
   Genes: k141_345_150 or k141_601_72
   KEGG R00940; MetaNetX MNXR104810

Genes: k141_345_150, k141_601_72, k141_1067_30, k141_345_57, k141_602_74